Pathway: Lysine degradation - Paenibacillus sp. JNUCC32
KEGG pathway pajn00310
Organism: Paenibacillus sp. JNUCC32 (Prokaryotes > Bacteria > Bacilli > Paenibacillus)
The steps and any description are KEGG's general ones. This genome's genes are matched to them by orthology.
Only part of this genome's gene assignments is listed here.
Class: Metabolism > Amino acid metabolism

Reactions:
- [Dihydrolipoyllysine-residue succinyltransferase] S-glutaryldihydrolipoyllysine => Glutaryl-CoA. Glutaryl-CoA + Enzyme N6-(dihydrolipoyl)lysine <=> CoA + [Dihydrolipoyllysine-residue succinyltransferase] S-glutaryldihydrolipoyllysine (R02571, EC 2.3.1.61). Catalysed by 2-oxoglutarate dehydrogenase E2 component (dihydrolipoamide succinyltransferase): odhB (JNUCC32_05750).
- Enzyme N6-(dihydrolipoyl)lysine => Enzyme N6-(lipoyl)lysine. Enzyme N6-(dihydrolipoyl)lysine + NAD+ <=> Enzyme N6-(lipoyl)lysine + NADH + H+ (R07618, EC 1.8.1.4). Catalysed by dihydrolipoyl dehydrogenase: lpdA (JNUCC32_13095), lpdA (JNUCC32_14740).
- 4-Trimethylammoniobutanal => 4-Trimethylammoniobutanoate. 4-Trimethylammoniobutanal + NAD+ + H2O <=> 4-Trimethylammoniobutanoate + NADH + H+ (R03283, EC 1.2.1.3). Catalysed by aldehyde dehydrogenase (NAD+): JNUCC32_29810.
